Pathway: Butanoate metabolism - Sphingobium sp. MI1205
KEGG pathway spmi00650
Organism: Sphingobium sp. MI1205 (Prokaryotes > Bacteria > Alphaproteobacteria > Sphingobium)
Derived from the reference map by orthology, which does not show that the pathway is active here.
Class: Metabolism > Carbohydrate metabolism

Ketone body biosynthesis, acetyl-CoA => acetoacetate/3-hydroxybutyrate/acetone (module M00088, partly present):
(1) Acetyl-CoA <=> Acetoacetyl-CoA. 2 Acetyl-CoA <=> CoA + Acetoacetyl-CoA (R00238, EC 2.3.1.16, 2.3.1.9). Catalysed by acetyl-CoA C-acetyltransferase: K663_08625, K663_07735, K663_09900, K663_03390, K663_17221, K663_17266, K663_16786, K663_16075, K663_20508, K663_19718.
(2) Acetoacetyl-CoA + Acetyl-CoA => (S)-3-Hydroxy-3-methylglutaryl-CoA. Reaction R01978. No gene is listed for this step.
(3) (S)-3-Hydroxy-3-methylglutaryl-CoA => Acetoacetate + Acetyl-CoA. (S)-3-Hydroxy-3-methylglutaryl-CoA <=> Acetyl-CoA + Acetoacetate (R01360, EC 4.1.3.4). Catalysed by hydroxymethylglutaryl-CoA lyase: K663_20538.
(4) Acetoacetate <=> (R)-3-Hydroxybutanoate. (R)-3-Hydroxybutanoate + NAD+ <=> Acetoacetate + NADH + H+ (R01361, EC 1.1.1.30). Catalysed by 3-hydroxybutyrate dehydrogenase: K663_04635.
(5) From the product of step 3: Acetoacetate => Acetone. Reaction R01366. No gene is listed for this step.

Further reactions:
- Succinate semialdehyde => Succinate. Succinate semialdehyde + NAD+ + H2O <=> Succinate + NADH + H+ (R00713, EC 1.2.1.16). Catalysed by succinate-semialdehyde dehydrogenase / glutarate-semialdehyde dehydrogenase: K663_05885, K663_19783.
- Succinate semialdehyde => Succinate. Succinate semialdehyde + NADP+ + H2O <=> Succinate + NADPH + H+ (R00714, EC 1.2.1.16, 1.2.1.79). Catalysed by succinate-semialdehyde dehydrogenase / glutarate-semialdehyde dehydrogenase: K663_05885, K663_19783.
- Acetoacetate <=> Acetoacetyl-CoA. Succinyl-CoA + Acetoacetate <=> Succinate + Acetoacetyl-CoA (R00410, EC 2.8.3.5). Catalysed by 3-oxoacid CoA-transferase subunit A: K663_14100, K663_20423, K663_19708; 3-oxoacid CoA-transferase subunit B: K663_14095, K663_20428, K663_19703.
- Acetoacetate => Acetoacetyl-CoA. ATP + Acetoacetate + CoA <=> AMP + Diphosphate + Acetoacetyl-CoA (R01357, EC 6.2.1.16). Catalysed by acetoacetyl-CoA synthetase: K663_16015.
- Propan-2-ol <=> Acetone. Propan-2-ol + NAD+ <=> Acetone + NADH + H+ (R10703, EC 1.1.1.-). Catalysed by alcohol dehydrogenase: K663_08725.
- Succinate <=> Fumarate. Quinone + Succinate <=> Hydroquinone + Fumarate (R02164, EC 1.3.5.1). Catalysed by succinate dehydrogenase flavoprotein subunit: sdhA (K663_13265); succinate dehydrogenase iron-sulfur subunit: sdhB (K663_05315); succinate dehydrogenase cytochrome b subunit: K663_13275; succinate dehydrogenase membrane anchor subunit: K663_13270.
- (R)-Malate <=> Pyruvate. (R)-Malate + NAD+ <=> Pyruvate + CO2 + NADH + H+ (R00215, EC 1.1.1.83). Catalysed by tartrate dehydrogenase/decarboxylase / D-malate dehydrogenase: K663_05880.
- Pyruvate => (S)-2-Acetolactate. (S)-2-Acetolactate + CO2 <=> 2 Pyruvate (R00226, EC 2.2.1.6). Catalysed by acetolactate synthase I/II/III large subunit: K663_06995, K663_12465; acetolactate synthase I/III small subunit: ilvH (K663_06985).
- Crotonoyl-CoA <=> (S)-3-Hydroxybutanoyl-CoA. (S)-3-Hydroxybutanoyl-CoA <=> Crotonoyl-CoA + H2O (R03026, EC 4.2.1.150, 4.2.1.17). Catalysed by enoyl-CoA hydratase: K663_09875, K663_17056, K663_20143; short-chain-enoyl-CoA hydratase: K663_03395; 3-hydroxyacyl-CoA dehydrogenase / enoyl-CoA hydratase / 3-hydroxybutyryl-CoA epimerase: K663_09905, K663_16070.
- (S)-3-Hydroxybutanoyl-CoA <=> Acetoacetyl-CoA. (S)-3-Hydroxybutanoyl-CoA + NAD+ <=> Acetoacetyl-CoA + NADH + H+ (R01975, EC 1.1.1.35). Catalysed by 3-hydroxyacyl-CoA dehydrogenase / enoyl-CoA hydratase / 3-hydroxybutyryl-CoA epimerase: K663_09905, K663_16070.
- (S)-3-Hydroxybutanoyl-CoA <=> Acetoacetyl-CoA. (S)-3-Hydroxybutanoyl-CoA + NADP+ <=> Acetoacetyl-CoA + NADPH + H+ (R01976, EC 1.1.1.157). Catalysed by 3-hydroxybutyryl-CoA dehydrogenase: K663_15645.
- (S)-3-Hydroxybutanoyl-CoA <=> (R)-3-Hydroxybutanoyl-CoA (R03276, EC 5.1.2.3). Catalysed by 3-hydroxyacyl-CoA dehydrogenase / enoyl-CoA hydratase / 3-hydroxybutyryl-CoA epimerase: K663_09905, K663_16070.
- (R)-3-Hydroxybutanoyl-CoA <=> Acetoacetyl-CoA. (R)-3-Hydroxybutanoyl-CoA + NADP+ <=> Acetoacetyl-CoA + NADPH + H+ (R01977, EC 1.1.1.36). Catalysed by acetoacetyl-CoA reductase: K663_03830.
- (R)-3-Hydroxybutanoyl-CoA <=> Poly-beta-hydroxybutyrate. n (R)-3-Hydroxybutanoyl-CoA <=> Poly-beta-hydroxybutyrate + n CoA (R04254, EC 2.3.1.304). Catalysed by poly[(R)-3-hydroxyalkanoate] polymerase subunit PhaC: K663_07730, K663_08365, K663_02780.
- Poly-beta-hydroxybutyrate <=> (R)-3-((R)-3-Hydroxybutanoyloxy)butanoate. Poly-beta-hydroxybutyrate + H2O <=> Poly[(R)-3-hydroxybutanoate]x + (R)-3-((R)-3-Hydroxybutanoyloxy)butanoate (R05118, EC 3.1.1.75). Catalysed by poly(3-hydroxybutyrate) depolymerase: K663_06020.
